Gut microbiome atlas model msp_1432: Exchange and demand reactions
Organism: Citrobacter koseri (metagenomic species pangenome msp_1432)
104 reactions.

Boundary reactions, boundary, both ways: Cl-; Cu2+; Mg; Ca2+; H2O; Fe2+; fe3; L-Alanine; L-Arginine; L-Asparagine; L-Aspartate; L-Cysteine; L-Glutamate; L-Glutamine; L-Histidine; L-Isoleucine; L-Leucine; L-Lysine; L-Methionine; L-Phenylalanine; L-Threonine; L-Tryptophan; L-Tyrosine; L-Valine; Glycine; L-Proline; Mn2+; Co2+; Folate; H+; Zn2+; L-Serine.
Boundary reactions, boundary, closed by default: Sulfate; NH3; Nitrite; O2; H2S; Amylotriose; Cytidine; Cytosine; D-Alanine; Deoxyguanosine; Deoxyinosine; Deoxyuridine; Glycerol; GSH; Guanine; Homocysteine; Ornithine; PPi; XAN; 5'-Deoxyadenosine; Cys-Gly; Glycolaldehyde; Maltohexaose; N-Acetyl-D-glucosamine; Putrescine; Spermidine; Taurine; Thiamin; Adenine; Nicotinamide; 4-Hydroxybenzoate; D-Glutamate; Siroheme; Nicotinamide ribonucleotide; L-Fucose; Amylose; H2O2; NO; Sulfite.
Boundary reactions, boundary, leaves the system: Biomass; Ethanol; Formate; L-Lactate; Propionate; CO2; Acetate; Succinate; Acetaldehyde; Choline; Acetoacetate; Fumarate; Isovaleric acid.
Boundary reactions, boundary, enters the system: Phosphate; D-Glucose; Adenosine; AMP; Deoxyadenosine; D-Ribose; Heme; HYXN; Inosine; Maltose; Niacin; Pyridoxal; Riboflavin; Sucrose; Thymidine; Uracil; Uridine; PAN; D-Fructose; Starch.